Cardiolipin Biosynthesis CL(10:0/i-13:0/i-14:0/a-21:0) (SMP0603616)

Organism: Rattus norvegicus
Category: Metabolite Pathway / Metabolic
Propagated by homology from SMP0180902

Description:
Cardiolipin (CL) is an important component of the inner mitochondrial membrane where it constitutes about 20% of the total lipid composition. It is essential for the optimal function of numerous enzymes that are involved in mitochondrial energy metabolism (Wikipedia). Cardiolipin biosynthesis occurs mainly in the mitochondria, but there also exists an alternative synthesis route for CDP-diacylglycerol that takes place in the endoplasmic reticulum. This second route may supplement this pathway. All membrane-localized enzymes are coloured dark green in the image. First, dihydroxyacetone phosphate (or glycerone phosphate) from glycolysis is used by the cytosolic enzyme glycerol-3-phosphate dehydrogenase [NAD(+)] to synthesize sn-glycerol 3-phosphate. Second, the mitochondrial outer membrane enzyme glycerol-3-phosphate acyltransferase esterifies an acyl-group to the sn-1 position of sn-glycerol 3-phosphate to form 1-acyl-sn-glycerol 3-phosphate (lysophosphatidic acid or LPA). Third, the enzyme 1-acyl-sn-glycerol-3-phosphate acyltransferase converts LPA into phosphatidic acid (PA or 1,2-diacyl-sn-glycerol 3-phosphate) by esterifying an acyl-group to the sn-2 position of the glycerol backbone. PA is then transferred to the inner mitochondrial membrane to continue cardiolipin synthesis. Fourth, magnesium-dependent phosphatidate cytidylyltransferase catalyzes the conversion of PA into CDP-diacylglycerol. Fifth, CDP-diacylglycerol--glycerol-3-phosphate 3-phosphatidyltransferase synthesizes phosphatidylglycerophosphate (PGP). Sixth, phosphatidylglycerophosphatase and protein-tyrosine phosphatase dephosphorylates PGP to form phosphatidylglycerol (PG). Last, cardiolipin synthase catalyzes the synthesis of cardiolipin by transferring a phosphatidyl group from a second CDP-diacylglycerol to PG. It requires a divalent metal cation cofactor.

References:
PMID 15057822, PMID 22673903, PMID 15489334, PMID 15632090